SRR9220358.asm1 (Gibbons-Lab/2021_microbiome_course_data): Amino acids and related molecules
Organism: an organism or community that the file does not name
20 reactions and 19 genes.
The model file names no subsystems; reactions are grouped by the subsystem or pathway that their identifiers have in BiGG, VMH, KEGG or MetaCyc, so a group may be only a fragment of its pathway.

1. Tetrahydrodipicolinate acetyltransferase, EC 2.3.1.-, 2.3.1.89
   Acetyl-CoA + H2O + 2,3,4,5-Tetrahydrodipicolinate ⇌ N Acetyl L 2 amino 6 oxopimelate + Coenzyme A  (cytosol)
   Genes: k141_69_150

2. Acetyl L L diaminopimelate aminotransferase
   N Acetyl L 2 amino 6 oxopimelate + L-Glutamate → N6 Acetyl LL 2 6 diaminopimelate + 2-Oxoglutarate  (cytosol)

3. N6 acetyl LL 2 6 diaminoheptanedioate amidohydrolase
   N6 Acetyl LL 2 6 diaminopimelate + H2O ⇌ LL-2,6-Diaminoheptanedioate + Acetate  (cytosol)
   Genes: k141_52_110

4. Histidinol phosphate transaminase, EC 2.6.1.9
   L-Glutamate + 3-(Imidazol-4-yl)-2-oxopropyl phosphate ⇌ 2-Oxoglutarate + L-Histidinol phosphate  (cytosol)
   Genes: k141_64_204

5. Ornithine transaminase, EC 2.6.1.13
   2-Oxoglutarate + L Ornithine → L-Glutamate 5-semialdehyde + L-Glutamate  (cytosol)
   Genes: k141_94_83

6. Gamma glutamyltransferase, EC 3.4.19.13
   Reduced glutathione + H2O ⇌ Cys Gly + L-Glutamate  (extracellular space)
   Genes: k141_20_83

7. 3 hydroxyisobutyrate dehydrogenase
   3-Hydroxy-2-methylpropanoate + Nicotinamide adenine dinucleotide → 2-Methyl-3-oxopropanoate + H+ + Nicotinamide adenine dinucleotide - reduced  (cytosol)
   Genes: k141_36_8 or k141_52_20

8. Imidazole glycerol 3 phosphate synthase, EC 2.4.2.-, 4.1.3.-
   L-Glutamine + 5-[(5-phospho-1-deoxyribulos-1-ylamino)methylideneamino]-1-(5-phosphoribosyl)imidazole-4-carboxamide → 5-Amino-1-(5-Phospho-D-ribosyl)imidazole-4-carboxamide + D-erythro-1-(Imidazol-4-yl)glycerol 3-phosphate + L-Glutamate + H+  (cytosol)
   Genes: k141_64_200 or (k141_64_200 and k141_64_202)

9. Imidazoleglycerol phosphate dehydratase, EC 4.2.1.19
   D-erythro-1-(Imidazol-4-yl)glycerol 3-phosphate → H2O + 3-(Imidazol-4-yl)-2-oxopropyl phosphate  (cytosol)
   Genes: k141_64_203

10. Imidazolonepropionase, EC 3.5.2.7
   4-Imidazolone-5-propanoate + H2O → N-Formimidoyl-L-glutamate  (cytosol)
   Genes: k141_36_10

11. L methionine S oxide reductase  trdrd, EC 1.8.4.13, 1.8.4.14
   L Methionine S oxide + Reduced thioredoxin → H2O + L-Methionine + Oxidized thioredoxin  (cytosol)
   Genes: k141_117_29

12. L methionine R oxide  H2O2
   Hydrogen peroxide + L-Methionine → H2O + L methionine R oxide  (cytosol)
   Genes: k141_79_279

13. L methionine R oxide reductase  trdrd
   L methionine R oxide + Reduced thioredoxin → H2O + L-Methionine + Oxidized thioredoxin  (cytosol)
   Genes: k141_79_279

14. Methylmalonate semialdehyde dehydrogenase  acylating
   Coenzyme A + S Methylmalonate semialdehyde + Nicotinamide adenine dinucleotide → CO2 + Nicotinamide adenine dinucleotide - reduced + Propanoyl-CoA  (cytosol)
   Genes: k141_53_195

15. Ornithine carbamoyltransferase, EC 2.1.3.3
   Carbamoyl phosphate + L Ornithine ⇌ L-Citrulline + H+ + Phosphate  (cytosol)
   Genes: k141_117_6 or k141_82_3

16. Phosphoribosyl AMP cyclohydrolase, EC 3.5.4.19
   H2O + 1-(5-Phosphoribosyl)-AMP → 1-(5-Phosphoribosyl)-5-[(5-phosphoribosylamino)methylideneamino]imidazole-4-carboxamide  (cytosol)
   Genes: k141_64_199

17. Sulfinoalanine decarboxylase, EC 4.1.1.15, 4.1.1.29
   L-Cysteate + H+ → CO2 + Taurine  (cytosol)

18. O succinylhomoserine lyase  methanethiol, EC 4.2.99.9
   Methanethiol + O-Succinyl-L-homoserine → H+ + L-Methionine + Succinate  (cytosol)
   Genes: k141_52_85

19. Tryptophanase  L cysteine, EC 4.4.1.1, 4.4.1.28, 4.4.1.8
   L-Cysteine + H2O → Hydrogen sulfide + Ammonium + Pyruvate  (cytosol)
   Genes: k141_52_85

20. 2 keto 4 methylthiobutyrate transamination
   2-keto-4-methylthiobutyrate + L-Aspartate → L-Methionine + Oxaloacetate  (cytosol)
   Genes: k141_53_137

Genes: k141_52_110, k141_69_150, k141_20_83, k141_36_8, k141_52_20, k141_64_204, k141_64_200, k141_64_202, k141_64_203, k141_36_10, k141_79_279, k141_117_29, k141_53_195, k141_117_6, k141_82_3, k141_94_83, k141_64_199, k141_52_85, k141_53_137